GCF_001423985 (apachecolab/GEM-Generation-Pipeline): genome-scale metabolic model of an organism or community that the file does not name
File GCF_001423985.xml in the GitHub repository apachecolab/GEM-Generation-Pipeline.

The model has 1831 reactions, 1214 metabolites and 649 genes. Metabolites by compartment: cytosol 805, extracellular space 208, periplasm 201.
The model file names no subsystems; reactions are grouped by the subsystem or pathway that their identifiers have in BiGG, VMH, KEGG or MetaCyc, so a group may be only a fragment of its pathway.

Subsystems (reactions, genes):
- Exchange and demand reactions: 213, 0
- Transport, Inner Membrane: 140, 46
- Transport: 108, 53
- Nucleotide Salvage Pathway: 104, 58
- Cofactor and Prosthetic Group Biosynthesis: 99, 80
- Glycerophospholipid metabolism: 90, 11
- Transport, Outer Membrane Porin: 66, 4
- Membrane Lipid Metabolism: 47, 15
- Alternate Carbon Metabolism: 45, 43
- Inorganic Ion Transport and Metabolism: 43, 31
- Transport, Outer Membrane: 37, 17
- Murein Recycling: 35, 22
- Cell Envelope Biosynthesis: 35, 19
- Nucleotide Metabolism: 35, 11
- Arginine and proline metabolism: 31, 27
- Amino Acid Metabolism: 26, 4
- Purine and Pyrimidine Biosynthesis: 25, 26
- Oxidative Phosphorylation: 25, 33
- Transport, extracellular: 23, 17
- Methionine Metabolism: 21, 20
- Reactions with no subsystem: 18, 13
- Glycolysis / Gluconeogenesis: 18, 23
- Tyrosine, Tryptophan, and Phenylalanine Metabolism: 18, 13
- Cofactor and Prosthetic Group Metabolism: 16, 17
- Citric Acid Cycle: 15, 13
- Transport, solvent extrusion: 15, 8
- Histidine metabolism: 15, 8
- Murein Biosynthesis: 15, 11
- Cysteine Metabolism: 14, 15
- Folate Metabolism: 14, 16
- Threonine and Lysine Metabolism: 14, 17
- Valine, leucine, and isoleucine metabolism: 12, 7
- Butanoate metabolism: 12, 15
- Purine metabolism: 12, 8
- Pyruvate metabolism: 11, 5
- Lipids: 11, 10
- Valine, leucine and isoleucine degradation: 11, 10
- Amino acids and related molecules: 11, 6
- ATP-driven transport: 11, 3
- Iron uptake and metabolism: 11, 6
- Lysine metabolism: 10, 6
- Xenobiotic tolerance: 10, 5
- Glycine and Serine Metabolism: 10, 9
- Pentose phosphate pathway: 10, 8
- Lipid Metabolism: 8, 3
- Alternate Carbon and Nitrogen source, Amines and Polyamines Metabolism: 8, 2
- Fatty Acid Metabolism: 8, 1
- Glutamate metabolism: 8, 10
- Metabolite Repair: 8, 2
- Alternate Carbon, Levulinate Metabolism: 7, 1
- Nitrogen metabolism: 7, 5
- Alanine and Aspartate Metabolism: 7, 7
- Sterol Biosynthesis: 7, 3
- Tyrosine metabolism: 6, 3
- Aromatic Compounds Degradation, Nicotinic acid pathway: 6, 3
- Selenoamino acid metabolism: 6, 2
- Pyrimidine metabolism: 6, 4
- NAD Metabolism: 6, 6
- Methylglyoxal Metabolism: 5, 9
- 4 hydroxyphenylacetate catabolism: 5, 1
- Starch and sucrose metabolism: 5, 4
- Anaplerotic Reactions: 5, 6
- Nucleotides and nucleic acids: 4, 5
- Glycine, serine and threonine metabolism: 4, 4
- Fatty Acid Degradation: 4, 2
- Aromatic Compound degradation: 4, 1
- Heavy Metal Tolerance: 4, 3
- Fructose and mannose metabolism: 4, 2
- Fatty acid synthesis: 4, 8
- Phosphonate and phosphate metabolism: 4, 2
- Riboflavin metabolism: 3, 4
- Vitamins and Cofactor Biosynthesis: 3, 2
- Propanoate metabolism: 3, 1
- Transport of unknown mechanism: 3, 0
- TCA cycle: 3, 3
- Transport, ABC system: 3, 4
- Sulfur metabolism: 3, 3
- Phenylalanine, tyrosine and tryptophan biosynthesis: 3, 3
- Galactose metabolism: 3, 2
- Energy Metabolism: 3, 6
- Glyoxylate and dicarboxylate metabolism: 3, 1
- Central Metabolism: 3, 5
- Secondary transporters: 3, 2
- Vitamin B6 metabolism: 3, 1
- Aromatic Acid Breakdown: 2, 2
- Other Amino Acid Metabolism: 2, 1
- Nucleotides: 2, 2
- Glycerolipid metabolism: 2, 5
- Redox Metabolism: 2, 2
- Tryptophan metabolism: 2, 4
- ROS Detoxification: 2, 2
- Membrane bioenergetics: 2, 5
- Alternate Carbon and Nitrogen source, D Amino acids Metabolism: 2, 0
- Carbohydrates and related molecules: 2, 1
- Glucan Metabolism: 2, 1
- Carbohydrate Metabolism: 2, 1
- Terpenoid backbone biosynthesis: 2, 1
- Energy Production and Conversion: 2, 1
- Respiratory chain: 2, 3
- Biomass and maintenance functions: 2, 2
- Purine metabolism (De novo): 2, 2
- Aminosugar metabolism: 2, 3
- 1 2 Propanediol Catabolism: 1, 0
- Alternate Carbon: 1, 1
- Pantothenate and CoA biosynthesis: 1, 1
- Ubiquinone and other terpenoid-quinone biosynthesis: 1, 1
- Urea cycle and metabolism of amino groups: 1, 2
- Alanine, aspartate and glutamate metabolism: 1, 0
- Aminosugars metabolism: 1, 0
- Coenzymes and prosthetic groups: 1, 1
- IMP Biosynthesis: 1, 2
- arsenate detoxification II: 1, 1
- Cell Envelope Biosynthesis, Cellulose Metabolism: 1, 1
- Other function: 1, 0
- Oxidoreduction of electron transfer metabolites: 1, 1
- Cysteine and methionine metabolism: 1, 0
- Lysine biosynthesis: 1, 1
- Folate biosynthesis: 1, 1
- One carbon pool by folate: 1, 1
- Amino acid metabolism: Alanine, Aspartate and Glutamate metabolism: 1, 1
- Photorespiration/Glyoxylate Degredation: 1, 1
- Glutathione metabolism: 1, 3
- Fatty acid elongation: 1, 4
- L-alpha-aminoadipic acid (L-AAA) biosynthesis: 1, 0
- Cofactor and Prosthetic Group Biosynthesis, Terpenoid backbone biosynthesis: 1, 0
- beta-Alanine metabolism: 1, 1
- Other: 1, 0
- Nitrite metabolism: 1, 1
- Lysine degradation: 1, 1
- Stickland Reaction: 1, 0
- Glycolysis: 1, 0
- Gluconeogenesis: 1, 2
- Pyruvate metabolism/TCA Reactions: 1, 1
- Aromatic Compounds Degradation, Homogentisate pathway: 1, 1
- CoA Biosynthesis: 1, 1
- Phenylalanine metabolism: 1, 1
- Amino acid metabolism: Proline and Arginine metabolism: 1, 0
- Translation: 1, 0
- Pyridoxine Metabolism: 1, 1
- siderophore biosynthesis: 1, 0
- PEP-dependent transporter: 1, 0
- Cell Wall/Membrane/Envelope Metabolism: 1, 1
- Channel-type facilitator: 1, 3

Biomass reaction Biomass reaction: 0.000223 10-Formyltetrahydrofolate + 0.513689 L-Alanine + 0.000223 S-Adenosyl-L-methionine + 0.295792 L-Arginine + 0.241055 L-Asparagine + 0.241055 L-Aspartate + 54.1248 ATP + 0.005205 Calcium + 0.005205 Chloride + 0.000576 Coenzyme A + 0.0001 Co2+ + 0.133508 CTP + 0.000709 Copper + 0.09158 L-Cysteine + 0.026166 DATP + 0.027017 DCTP + 0.027017 DGTP + 0.026166 DTTP + 0.000223 Flavin adenine dinucleotide oxidized + 0.006715 Fe2+ + 0.007808 Iron (Fe3+) + 0.26316 L-Glutamine + 0.26316 L-Glutamate + 0.612638 Glycine + 0.215096 GTP + 48.6015 H2O + 0.094738 L-Histidine + 0.290529 L-Isoleucine + 0.195193 Potassium + 0.450531 L-Leucine + 0.343161 L-Lysine + 0.153686 L-Methionine + 0.008675 Magnesium + 0.000223 5,10-Methylenetetrahydrofolate + 0.000691 Manganese + 0.0001 Menaquinol 8 + 0.001831 Nicotinamide adenine dinucleotide + 0.000447 Nicotinamide adenine dinucleotide phosphate + 0.185265 L-Phenylalanine + 0.221055 L-Proline + 0.000223 Pyridoxal 5'-phosphate + 0.000223 Riboflavin C17H20N4O6 + 0.215792 L-Serine + 0.004338 Sulfate + 0.000223 5,6,7,8-Tetrahydrofolate + 0.000223 Thiamine diphosphate + 0.253687 L-Threonine + 0.056843 L-Tryptophan + 0.137896 L-Tyrosine + 0.1 Undecaprenyl-diphospho-N-acetylmuramoyl-(N-acetylglucosamine)-L-ala-D-glu-meso-2,6-diaminopimeloyl-D-ala-D-ala + 0.144104 UTP + 0.423162 L-Valine + 0.000341 Zinc => 53.95 ADP + 53.95 H+ + 53.9457 Phosphate + 0.773903 Diphosphate